blankName (saracardoso/Metabolic_Models): Lysine metabolism
Organism: Homo sapiens
37 reactions and 46 genes.

1. MAR04239, EC 1.2.4.2
   2-oxoadipate + CoA + NAD+ -> CO2 + glutaryl-CoA + NADH  (mitochondria)
   Genes: DLD and OGDH and DLST
   Evidence: PMID 10676873
   Rhea 30796, 30795; KEGG R01933; MetaNetX MNXR94818

2. Acyl Coenzyme A Dehydrogenase for Glutaryl Coenzyme A, Forming Trans-Delta-2-Glutaryl Coenzyme A
   FAD + glutaryl-CoA -> FADH2 + Trans-Delta-2-Glutaryl Coenzyme A  (mitochondria)
   Evidence: PMID 16573641, 18348873, 16111821

3. Acyl Coenzyme A Dehydrogenase for Glutaryl Coenzyme A, Forming 3-Hydroxy-Glutaryl Coenzyme A
   H2O + Trans-Delta-2-Glutaryl Coenzyme A -> 3-Hydroxy-Glutaryl Coenzyme A  (mitochondria)
   Evidence: PMID 16573641, 18348873, 16111821

4. Formation of 3-Hydroxy-Glutarate
   H2O + 3-Hydroxy-Glutaryl Coenzyme A -> CoA + H+ + 3-Hydroxy-Glutarate  (mitochondria)
   Evidence: PMID 16573641, 18348873, 16111821

5. Formation of Glutaconyl Coenzyme A
   FAD + glutaryl-CoA -> FADH2 + Glutaconyl Coenzyme A  (mitochondria)
   Evidence: PMID 16573641, 18348873, 16111821, 15922108 Closed in the default model.

6. Formation of Glutaconic Acid
   H2O + Glutaconyl Coenzyme A -> CoA + H+ + Glutaconate  (mitochondria)
   Evidence: PMID 16573641, 18348873, 16111821, 15922108 Closed in the default model.

7. MAR04596, EC 2.6.1.39
   2-oxoadipate + glutamate -> AKG + L-2-aminoadipate  (cytosol)
   Genes: AADAT
   Evidence: PMID 8087205
   KEGG R01939; MetaNetX MNXR95160 Closed in the default model.

8. MAR06979, EC 1.14.11.8
   AKG + N6,N6,N6-trimethyl-L-lysine + O2 -> 3-hydroxy-N6,N6,N6-trimethyl-L-lysine + CO2 + succinate  (cytosol)
   Genes: TMLHE
   KEGG R03451; MetaNetX MNXR108181

9. MAR06980, EC 2.1.2.1
   3-hydroxy-N6,N6,N6-trimethyl-L-lysine + H+ -> 4-trimethylammoniobutanal + glycine  (cytosol)
   Genes: SHMT2
   MetaNetX MNXR100143

10. MAR06981, EC 1.2.1.47
   4-trimethylammoniobutanal + H2O + NAD+ -> gamma-butyrobetaine + 2 H+ + NADH  (cytosol)
   Genes: ALDH9A1
   KEGG R03283; MetaNetX MNXR108074

11. MAR06982, EC 1.4.11.1
   AKG + gamma-butyrobetaine + O2 -> CO2 + L-carnitine + succinate  (cytosol)
   Genes: BBOX1
   KEGG R02397; MetaNetX MNXR96215 Closed in the default model.

12. MAR04599, EC 1.2.4.2
   2-oxoadipate + H+ + lipoamide -> CO2 + S-glutaryldihydrolipoamide  (mitochondria)
   Genes: OGDH or DHTKD1 or OGDHL
   Evidence: PMID 10676873
   KEGG R01940; MetaNetX MNXR102246, MNXR107241

13. MAR06415, EC 2.3.1.61
   CoA + S-glutaryldihydrolipoamide -> dihydrolipoamide + glutaryl-CoA  (mitochondria)
   Genes: DLST
   Evidence: PMID 9620315
   KEGG R02571; MetaNetX MNXR100213, MNXR107586

14. MAR04740, EC 1.14.17.1
   1-piperideine-6-carboxylate + H+ + H2O -> 2-aminoadipate 6-semialdehyde  (cytosol)
   Evidence: PMID 3443096, 3443096, 7759508, 7759508, 9763470, 3443096, 7759508, 3443096, 9763470, 7759508, 3443096, 9763470, 7759508, 9763470, 3443096, 9763470, 7759508, 3443096, 3443096, 9763470, 7759508, 9763470, 7759508, 3443096, 9763470, 7759508, 3443096, 9763470, 7759508, 9763470
   KEGG R02317; MetaNetX MNXR95152 Closed in the default model.

15. MAR04737, EC 1.2.1.31
   2-aminoadipate 6-semialdehyde + H2O + NAD+ -> 2 H+ + L-2-aminoadipate + NADH  (cytosol)
   Genes: ALDH7A1
   Evidence: PMID 2160277
   KEGG R03102; MetaNetX MNXR95158

16. MAR08017
   H2O + lysine + O2 -> 6-amino-2-oxohexanoate + H+ + H2O2 + NH3  (peroxisome)
   KEGG R00447; MetaNetX MNXR101262

17. MAR08018
   6-amino-2-oxohexanoate -> delta1-piperideine-2-carboxylate + H2O  (peroxisome)
   KEGG R04175; MetaNetX MNXR95853

18. MAR08019
   delta1-piperideine-2-carboxylate + H+ + NADH -> L-pipecolate + NAD+  (peroxisome)
   KEGG R02201; MetaNetX MNXR94712

19. MAR08021, EC 1.5.3.1, 1.5.3.7
   L-pipecolate + O2 -> 1-piperideine-6-carboxylate + H+ + H2O2  (peroxisome)
   Genes: PIPOX
   KEGG R02204; MetaNetX MNXR101132 Closed in the default model.

20. MAR08025, EC 2.1.1.43
   [protein]-L-lysine + SAM -> H+ + histone-N6-methyl-L-lysine + SAH  (nucleus)
   Genes: (KMT2C and KMT2B) or (KMT2C and KMT2D) or KMT2E or SETD1A or SUV39H1 or DOT1L or EZH2 or EZH1 or NSD2 or KMT5B or ASH1L or KMT2A or KMT5C or SETDB2 or SETD1B or SETDB1 or SETD7 or NSD3 or SUV39H2 or NSD1 or SETMAR or EHMT1 or SETD2 or KMT5A or EHMT2
   MetaNetX MNXR101259

21. MAR08026, EC 2.1.1.43
   histone-N6-methyl-L-lysine + SAM -> [protein]-N6,N6-dimethyl-L-lysine + H+ + SAH  (nucleus)
   Genes: (KMT2C and KMT2B) or (KMT2C and KMT2D) or KMT2E or SETD1A or SUV39H1 or DOT1L or EZH2 or EZH1 or NSD2 or KMT5B or ASH1L or KMT2A or KMT5C or SETDB2 or SETD1B or SETDB1 or SETD7 or NSD3 or SUV39H2 or NSD1 or SETMAR or EHMT1 or SETD2 or KMT5A or EHMT2
   MetaNetX MNXR101260

22. MAR08027, EC 2.1.1.43
   [protein]-N6,N6-dimethyl-L-lysine + SAM -> [protein]-N6,N6,N6-trimethyl-L-lysine + H+ + SAH  (nucleus)
   Genes: (KMT2C and KMT2B) or (KMT2C and KMT2D) or KMT2E or SETD1A or SUV39H1 or DOT1L or EZH2 or EZH1 or NSD2 or KMT5B or ASH1L or KMT2A or KMT5C or SETDB2 or SETD1B or SETDB1 or SETD7 or NSD3 or SUV39H2 or NSD1 or SETMAR or EHMT1 or SETD2 or KMT5A or EHMT2
   KEGG R04867; MetaNetX MNXR101261

23. MAR08029, EC 3.4.21.89, 3.4.-.-
   [protein]-N6,N6,N6-trimethyl-L-lysine + H2O -> H+ + N6,N6,N6-trimethyl-L-lysine + [protein]  (endoplasmic reticulum)
   Genes: SPCS1 and SPCS2 and SPCS3 and SEC11A and SEC11C
   MetaNetX MNXR103039

24. Hydroxylation of 2-Oxoadipate, EC 1.1.1.172
   2-oxoadipate + H+ + NADH -> NAD+ + 2-Hydroxyadipic Acid  (cytosol)
   Evidence: PMID 21962087 Closed in the default model.

25. Hydrolysis of Acetyl-Lysine, EC 3.5.1.17
   H2O + Acetyl-L-Lysine -> acetate + lysine  (cytosol)
   Evidence: PMID 21962087 Closed in the default model.

26. MAR06974
   [protein] + lysine -> [protein]-L-lysine + H2O  (cytosol) Closed in the default model.

27. MAR06975, EC 2.1.1.43
   [protein]-L-lysine + SAM -> [protein]-N6-methyl-L-lysine + H+ + SAH  (cytosol)
   Genes: (KMT2C and KMT2B) or (KMT2C and KMT2D) or KMT2E or SETD1A or SUV39H1 or DOT1L or NSD2 or KMT5B or ASH1L or KMT2A or KMT5C or SETDB2 or SETD1B or SETDB1 or SETD7 or NSD3 or SUV39H2 or NSD1 or SETMAR or EHMT1 or SETD2 or KMT5A or SMYD3 or EHMT2
   KEGG R03875; MetaNetX MNXR108494

28. MAR06976, EC 2.1.1.43
   [protein]-N6-methyl-L-lysine + SAM -> [protein]-N6,N6-dimethyl-L-lysine + H+ + SAH  (cytosol)
   Genes: (KMT2C and KMT2B) or (KMT2C and KMT2D) or KMT2E or SETD1A or SUV39H1 or DOT1L or NSD2 or KMT5B or ASH1L or KMT2A or KMT5C or SETDB2 or SETD1B or SETDB1 or SETD7 or NSD3 or SUV39H2 or NSD1 or SETMAR or EHMT1 or SETD2 or KMT5A or SMYD3 or EHMT2
   KEGG R04866; MetaNetX MNXR109175

29. MAR06977, EC 2.1.1.43
   [protein]-N6,N6-dimethyl-L-lysine + SAM -> [protein]-N6,N6,N6-trimethyl-L-lysine + H+ + SAH  (cytosol)
   Genes: (KMT2C and KMT2B) or (KMT2C and KMT2D) or KMT2E or SETD1A or SUV39H1 or DOT1L or NSD2 or KMT5B or ASH1L or KMT2A or KMT5C or SETDB2 or SETD1B or SETDB1 or SETD7 or NSD3 or SUV39H2 or NSD1 or SETMAR or EHMT1 or SETD2 or KMT5A or SMYD3 or EHMT2
   KEGG R04867; MetaNetX MNXR109176

30. MAR06978, EC 3.4.21.89, 3.4.-.-
   [protein]-N6,N6,N6-trimethyl-L-lysine + H2O -> [protein] + H+ + N6,N6,N6-trimethyl-L-lysine  (cytosol)
   Genes: SPCS1 and SPCS2 and SPCS3 and SEC11A and SEC11C
   KEGG R04313; MetaNetX MNXR108803

31. Formation of Homocitrulline, EC 2.1.3.8
   carbamoyl-phosphate + lysine <-> H+ + Pi + Homocitrulline  (cytosol)
   Evidence: PMID 21962087

32. Acetylation of Lysine
   acetyl-CoA + lysine -> CoA + H+ + Acetyl-L-Lysine  (mitochondria)
   Evidence: PMID 21962087 Closed in the default model.

33. MAR04288, EC 1.5.1.8
   AKG + H+ + lysine + NADPH -> H2O + NADP+ + saccharopine  (mitochondria)
   Genes: AASS
   KEGG R00716; MetaNetX MNXR104238

34. MAR04667, EC 1.5.1.9
   H2O + NAD+ + saccharopine -> 2-aminoadipate 6-semialdehyde + glutamate + H+ + NADH  (mitochondria)
   Genes: AASS or SCCPDH
   Evidence: PMID 235294, 4774398
   KEGG R02313; MetaNetX MNXR105347

35. MAR04739, EC 1.2.1.31
   2-aminoadipate 6-semialdehyde + H2O + NAD+ -> 2 H+ + L-2-aminoadipate + NADH  (mitochondria)
   Genes: ALDH7A1
   KEGG R03102; MetaNetX MNXR95158

36. MAR04597, EC 2.6.1.39
   2-oxoadipate + glutamate <-> AKG + L-2-aminoadipate  (mitochondria)
   Genes: AADAT
   Evidence: PMID 8087205
   KEGG R01939; MetaNetX MNXR95160

37. MAR04668, EC 1.5.1.10
   H2O + NADP+ + saccharopine -> 2-aminoadipate 6-semialdehyde + glutamate + H+ + NADPH  (mitochondria)
   Genes: AASS
   Evidence: PMID 2117549
   KEGG R02315; MetaNetX MNXR104236

Genes: DLD, OGDH, DLST, AASS, AADAT, DHTKD1, OGDHL, SCCPDH, ALDH7A1, KMT2C, KMT2B, KMT2D, KMT2E, SETD1A, SUV39H1, DOT1L, NSD2, KMT5B, ASH1L, KMT2A, KMT5C, SETDB2, SETD1B, SETDB1, SETD7, NSD3, SUV39H2, NSD1, SETMAR, EHMT1, SETD2, KMT5A, SMYD3, EHMT2, SPCS1, SPCS2, SPCS3, SEC11A, SEC11C, TMLHE, SHMT2, ALDH9A1, BBOX1, PIPOX, EZH2, EZH1